Cardiolipin Biosynthesis CL(18:1(11Z)/18:2(9Z,12Z)/20:0/20:5(5Z,8Z,11Z,14Z,17Z)) (SMP0085116, PW086134)

Organism: Caenorhabditis elegans
Category: Metabolic

Description:
Cardiolipin (CL) is an important component of the inner mitochondrial membrane where it constitutes about 20% of the total lipid composition. It is essential for the optimal function of numerous enzymes that are involved in mitochondrial energy metabolism (Wikipedia). Cardiolipin biosynthesis occurs mainly in the mitochondria, but there also exists an alternative synthesis route for CDP-diacylglycerol that takes place in the endoplasmic reticulum. This second route may supplement this pathway. All membrane-localized enzymes are coloured dark green in the image. First, dihydroxyacetone phosphate (or glycerone phosphate) from glycolysis is used by the cytosolic enzyme glycerol-3-phosphate dehydrogenase [NAD(+)] to synthesize sn-glycerol 3-phosphate. Second, the mitochondrial outer membrane enzyme glycerol-3-phosphate acyltransferase esterifies an acyl-group to the sn-1 position of sn-glycerol 3-phosphate to form 1-acyl-sn-glycerol 3-phosphate (lysophosphatidic acid or LPA). Third, the enzyme 1-acyl-sn-glycerol-3-phosphate acyltransferase converts LPA into phosphatidic acid (PA or 1,2-diacyl-sn-glycerol 3-phosphate) by esterifying an acyl-group to the sn-2 position of the glycerol backbone. PA is then transferred to the inner mitochondrial membrane to continue cardiolipin synthesis. Fourth, magnesium-dependent phosphatidate cytidylyltransferase catalyzes the conversion of PA into CDP-diacylglycerol. Fifth, CDP-diacylglycerol--glycerol-3-phosphate 3-phosphatidyltransferase synthesizes phosphatidylglycerophosphate (PGP). Sixth, phosphatidylglycerophosphatase and protein-tyrosine phosphatase dephosphorylates PGP to form phosphatidylglycerol (PG). Last, cardiolipin synthase catalyzes the synthesis of cardiolipin by transferring a phosphatidyl group from a second CDP-diacylglycerol to PG.

Reactions and transport:
1. NADH + Dihydroxyacetone phosphate + Hydrogen Ion => NAD + Glycerol 3-phosphate; enzyme: Glycerol-3-phosphate dehydrogenase [NAD(+)], cytoplasmic (gpdh-2)
2. Glycerol 3-phosphate + cis-Vaccenoyl-CoA => Coenzyme A + LPA(18:1(11Z)/0:0); enzyme: Probable glycerol-3-phosphate acyltransferase, mitochondrial (acl-6)
3. Linoleoyl-CoA + LPA(18:1(11Z)/0:0) => Coenzyme A + PA(18:1(11Z)/18:2(9Z,12Z)); enzyme: Putative 1-acyl-sn-glycerol-3-phosphate acyltransferase acl-1 (acl-1)
4. Transport: PA(18:1(11Z)/18:2(9Z,12Z)) [Mitochondrial Outer Membrane] => PA(18:1(11Z)/18:2(9Z,12Z)) [Mitochondrial Inner Membrane]
5. PA(18:1(11Z)/18:2(9Z,12Z)) + Cytidine triphosphate => CDP-DG(18:1(11Z)/18:2(9Z,12Z)) + Pyrophosphate; enzyme: Phosphatidate cytidylyltransferase (cdgs-1); EC 2.7.7.41
6. CDP-DG(18:1(11Z)/18:2(9Z,12Z)) + Glycerol 3-phosphate => Cytidine monophosphate + PGP(18:1(11Z)/18:2(9Z,12Z)); enzyme: CDP-diacylglycerol--glycerol-3-phosphate 3-phosphatidyltransferase (pgs-1); EC 2.7.8.5
7. PGP(18:1(11Z)/18:2(9Z,12Z)) + Water => PG(18:1(11Z)/18:2(9Z,12Z)) + Phosphate; enzyme: Uncharacterized protein (F13D11.3)
8. CDP-DG(20:0/20:5(5Z,8Z,11Z,14Z,17Z)) + PG(18:1(11Z)/18:2(9Z,12Z)) => Cytidine monophosphate + CL(18:1(11Z)/18:2(9Z,12Z)/20:0/20:5(5Z,8Z,11Z,14Z,17Z)); enzyme: Probable cardiolipin synthase (CMP-forming) (crls-1)

Linked pathways:
Glycolysis via Dihydroxyacetone phosphate

Proteins:
Probable glycerol-3-phosphate dehydrogenase 2 (gpdh-2, P34517); Probable cardiolipin synthase (CMP-forming) (crls-1, O01916); Uncharacterized protein (F13D11.3, Q19388); CDP-diacylglycerol--glycerol-3-phosphate 3-phosphatidyltransferase (pgs-1, Q9BL79); Phosphatidate cytidylyltransferase (cdgs-1, P53439); Putative 1-acyl-sn-glycerol-3-phosphate acyltransferase acl-1 (acl-1, Q93841); Probable glycerol-3-phosphate acyltransferase, mitochondrial (acl-6, Q22949)

Metabolites:
CDP-DG(18:1(11Z)/18:2(9Z,12Z)); CDP-DG(20:0/20:5(5Z,8Z,11Z,14Z,17Z)); CL(18:1(11Z)/18:2(9Z,12Z)/20:0/20:5(5Z,8Z,11Z,14Z,17Z)); Coenzyme A; Cytidine monophosphate; Cytidine triphosphate; Dihydroxyacetone phosphate; Glycerol 3-phosphate; Hydrogen Ion; LPA(18:1(11Z)/0:0); Linoleoyl-CoA; NAD; NADH; PA(18:1(11Z)/18:2(9Z,12Z)); PG(18:1(11Z)/18:2(9Z,12Z)); PGP(18:1(11Z)/18:2(9Z,12Z)); Phosphate; Pyrophosphate; Water; cis-Vaccenoyl-CoA